SRR9274842.asm1 (Gibbons-Lab/2021_microbiome_course_data), a genome-scale metabolic model of an organism or community that the file does not name: subsystems with one or two reactions
The model file names no subsystems; reactions are grouped by the subsystem or pathway that their identifiers have in BiGG, VMH, KEGG or MetaCyc, so a group may be only a fragment of its pathway.

1. 1,3-propanediol dehydrogenase
   H+ + L-Lactaldehyde + NADPH ⇌ 1,3-Propanediol + NADP+  (cytosol)
   Genes: k141_361_13
Subsystem: Alternate Carbon

1. 2-dehydropantoate formaldehyde-lyase (3-methyl-2-oxobutanoate-forming), EC 2.1.2.11, 4.1.2.12
   2-Dehydropantoate ⇌ 3-Methyl-2-oxobutanoate + Formaldehyde  (cytosol)
   Genes: k141_150_20
2. Pantoate---beta-alanine ligase, EC 6.3.2.1
   Beta-Alanine + ATP + (R)-Pantoate → AMP + H+ + (R)-Pantothenate + Diphosphate  (cytosol)
   Genes: k141_491_57
Subsystem: Pantothenate and CoA biosynthesis

1. 2 succinyl 6 hydroxy 2 4 cyclohexadiene 1 carboxylate synthase, EC 2.2.1.9, 2.5.1.64, 4.1.1.71, 4.1.3.-, 4.2.99.20
   2-Oxoglutarate + H+ + Isochorismate ⇌ 2-Succinyl-6-hydroxy-2,4-cyclohexadiene-1-carboxylate + CO2 + Pyruvate  (cytosol)
   Genes: k141_300_101
2. R05611
   All-trans-Heptaprenyl diphosphate + Isopentenyl diphosphate → All-trans-Octaprenyl diphosphate + Diphosphate  (cytosol)
Subsystem: Ubiquinone and other terpenoid-quinone biosynthesis

1. 3-oxoadipyl-CoA thiolase, EC 2.3.1.16, 2.3.1.174
   CoA + 3-Oxoadipyl-CoA → Acetyl-CoA + Succinyl-CoA  (cytosol)
2. 4 carboxymuconolactone decarboxylase, EC 4.1.1.44
   4-Carboxymuconolactone + H+ → 5-Oxo-4,5-dihydrofuran-2-acetate + CO2  (cytosol)
   Genes: k141_9_10
Subsystem: Benzoate degradation

1. 4-Aminobutyraldehyde:NAD+ oxidoreductase, EC 1.2.1.3
   4-Aminobutanal + H2O + NADP+ ⇌ 4-Aminobutanoate + 2 H+ + NADPH  (cytosol)
   Genes: k141_364_115
Subsystem: Urea cycle and metabolism of amino groups

1. Aldehyde dehydrogenase  4 hydroxyphenylacetaldehyde  NAD, EC 1.2.1.53
   4-Hydroxyphenylacetaldehyde + H2O + NAD+ ⇌ 4-Hydroxyphenylacetate + 2 H+ + NADH  (cytosol)
   Genes: k141_503_31
2. OPET decarboxylase
   5-Carboxy-2-oxohept-3-enedioate + H+ → 2-Hydroxyhepta-2-4-dienedioate + CO2  (cytosol)
   Genes: k141_194_21
Subsystem: Aromatic Acid Breakdown

1. 4 hydroxy benzyl alcohol dehydrogenase
   4-Hydroxy-benzyl alcohol + NAD+ ⇌ 4-Hydroxybenzaldehyde + H+ + NADH  (cytosol)
Subsystem: Cofactor and Prosthetic Group Biosynthesis, Thiamine Metabolism

1. Acetoacetyl CoA reductase, EC 1.1.1.36
   Acetoacetyl-CoA + H+ + NADPH ⇌ (R)-3-Hydroxybutyryl-CoA + NADP+  (cytosol)
   Genes: k141_38_58
Subsystem: PHB byosynthesis

1. Alpha-N-arabinofuranosidase
   Alpha-L-Arabinan (3 subunits) + 2 H2O → 3 L-Arabinose  (extracellular space)
   Genes: k141_36_66
Subsystem: Pentose and glucuronate interconversions

1. Acetoin dehydrogenase
   R Acetoin + CoA + NAD+ → Acetaldehyde + Acetyl-CoA + H+ + NADH  (cytosol)
   Genes: k141_105_227
Subsystem: Alternate Carbon, Butanediol Metabolism

1. MNXR85327, EC 3.5.1.90
   Adenosyl cobinamide + H2O ⇌ Adenosyl-cobyric acid + 1-Aminopropan-2-ol  (cytosol)
Subsystem: Vitamins & Cofactor Biosynthesis

1. 2 aminoethylphosphonate pyruvate transaminase, EC 2.6.1.37
   2-Aminoethylphosphonate + Pyruvate → Phosphonoacetaldehyde + L-Alanine + H+  (cytosol)
   Genes: k141_137_53
2. Phosphonoacetaldehyde hydrolase, EC 3.11.1.1
   Phosphonoacetaldehyde + H2O → Acetaldehyde + Phosphate  (cytosol)
   Genes: k141_137_53 or k141_137_54
Subsystem: aminophosphonate metabolism

1. 2 aminoethylphosphonate pyruvate transaminase
   2-Aminoethylphosphonate + Pyruvate ⇌ L-Alanine + Phosphonoacetaldehyde + H+  (cytosol)
   Genes: k141_137_53
2. Phosphonoacetaldehyde hydrolase
   H2O + Phosphonoacetaldehyde → Acetaldehyde + Phosphate  (cytosol)
   Genes: k141_137_54
Subsystem: Phosphonate and phosphinate metabolism

1. 4 amino 5 hydroxymethyl 2 methylpyrimidine synthetase
   5-amino-1-(5-phospho-D-ribosyl)imidazole + H2O → 4-Amino-5-hydroxymethyl-2-methylpyrimidine + Glycolaldehyde + 0.5 O2 + Phosphate  (cytosol)
   Genes: k141_48_25
2. Biotin synthase, EC 2.8.1.6
   Dethiobiotin + 2 Sulfur → Biotin + Hydrogen sulfide  (cytosol)
   Genes: k141_150_49
Subsystem: Coenzymes and prosthetic groups

1. O-aceytlhomoserine thiol lyase
   O Acetyl L homoserine + Hydrogen sulfide → Acetate + L-Homocysteine + H+  (cytosol)
   Genes: k141_556_19
Subsystem: Amino acid metabolism: Cysteine and Methionine metabolism

1. Phosphoribosylaminoimidazole carboxylase  ATP dependent
   5-amino-1-(5-phospho-D-ribosyl)imidazole + ATP + CO2 + H2O → 5-amino-1-(5-phospho-D-ribosyl)imidazole-4-carboxylate + ADP + 2 H+ + Phosphate  (cytosol)
   Genes: k141_452_54
2. Phosphoribosylamine---glycine ligase, EC 6.3.4.13
   ATP + Glycine + 5-Phospho-beta-D-ribosylamine ⇌ ADP + N1-(5-Phospho-D-ribosyl)glycinamide + H+ + Phosphate  (cytosol)
   Genes: k141_105_212
Subsystem: Purine metabolism (De novo)

1. Phosphoribosylaminoimidazole carboxylase, EC 4.1.1.21
   5-amino-1-(5-phospho-D-ribosyl)imidazole + CO2 ⇌ 5-amino-1-(5-phospho-D-ribosyl)imidazole-4-carboxylate + H+  (cytosol)
   Genes: k141_452_54 or (k141_150_43 and k141_452_54)
Subsystem: IMP Biosynthesis

1. Alcohol dehydrogenase  glycerol  NADP, EC 1.1.1.2, 1.1.1.21, 1.1.1.372, 1.1.1.72
   D-Glyceraldehyde + H+ + NADPH ⇌ Glycerol + NADP+  (cytosol)
   Genes: k141_105_5 or k141_181_69
2. D-Glyceraldehyde dehydrogenase, EC 1.2.1.3
   D-Glyceraldehyde + H2O + NAD+ → (R)-Glycerate + 2 H+ + NADH  (cytosol)
   Genes: k141_364_115
Subsystem: Glycerolipid metabolism

1. Alcohol dehydrogenase Propanal, EC 1.1.1.1, 1.1.1.2, 1.1.1.202, 1.1.1.21, 1.1.1.51
   H+ + NADH + Propanal ⇌ NAD+ + 1-Propanol  (cytosol)
   Genes: k141_181_69 or k141_353_19
Subsystem: 1 2 Propanediol Catabolism

1. Aldehyde dehydrogenase (indole-3-acetaldehyde, NAD), EC 1.2.1.3
   H2O + Indole 3 acetaldehyde + NAD+ → 2 H+ + Indole 3 acetate + NADH  (cytosol)
   Genes: k141_364_115 or k141_503_31
2. Tryptophan transaminase, EC 2.6.1.27
   2-Oxoglutarate + L-Tryptophan ⇌ L-Glutamate + Indolepyruvate  (cytosol)
   Genes: k141_294_21 or k141_446_21
Subsystem: Tryptophan metabolism

1. ALDH_1
   H2O + (S)-Methylmalonate semialdehyde + NAD+ ⇌ 2 H+ + Methylmalonate + NADH  (cytosol)
Subsystem: Lysine degradation

1. Nalpha-(beta-alanyl)-L-histidine hydrolase IR
   L-Carnosine + H2O → Beta-Alanine + L-Histidine  (cytosol)
   Genes: k141_553_38
2. B alanine pyruvate aminotransferase, EC 2.6.1.18
   Beta-Alanine + Pyruvate ⇌ L-Alanine + Malonate semialdehyde  (cytosol)
   Genes: k141_150_50
Subsystem: beta-Alanine metabolism

1. Aspartate 4-decarboxylase, EC 4.1.1.12
   L-Aspartate + H+ → L-Alanine + CO2  (cytosol)
   Genes: k141_320_51
Subsystem: Alanine, aspartate and glutamate metabolism

1. L-aspartate oxidase, EC 1.4.1.21
   L-Aspartate + NAD+ → 2 H+ + Iminoaspartate + NADH  (cytosol)
   Genes: k141_105_232 or k141_423_64
2. L-aspartate oxidase, EC 1.4.1.21
   L-Aspartate + NADP+ → 2 H+ + Iminoaspartate + NADPH  (cytosol)
   Genes: k141_105_232 or k141_423_64
Subsystem: Nicotinate and nicotinamide metabolism

1. Beta glucosidase  periplasmic
   Cellobiose + H2O → 2 D-Glucose  (periplasm)
   Genes: k141_294_17
Subsystem: Cell Envelope Biosynthesis, Cellulose Metabolism

1. Choline dehydrogenase  FAD dependent, EC 1.1.99.1
   Choline + FAD → Betaine aldehyde + FADH2  (cytosol)
   Genes: k141_181_69
Subsystem: Other function

1. Cytochrome c reductase  pqq dependent
   2 Ferricytochrome c C42H52FeN8O6S2 [cytosol] + Reduced pyrroloquinoline-quinone [periplasm] → 2 Ferrocytochrome c C42H53FeN8O6S2 [cytosol] + Pyrroloquinoline-quinone [periplasm]
2. PhenylethylalcoholPQQ oxidoreductase
   Phenylethyl alcohol + Pyrroloquinoline-quinone + H+ → Phenylacetaldehyde + Reduced pyrroloquinoline-quinone  (periplasm)
   Genes: k141_38_44
Subsystem: Aromatic Compounds Degradation, Phenylacetyl CoA Catabolom

1. D Amino acid dehydrogenase  D met
   FAD + H2O + D-Methionine → 2-keto-4-methylthiobutyrate + FADH2 + Ammonium  (cytosol)
Subsystem: Alternate Carbon and Nitrogen source, D Amino acids Metabolism

1. DABA aminotransferase
   L-2,4-Diaminobutanoate + 2-Oxoglutarate + H+ ⇌ L-Aspartate 4-semialdehyde + L-Glutamate  (cytosol)
Subsystem: Alternate Carbon and Nitrogen source, Ectoine Metabolism

1. Dihydoorotic acid dehydrogenase, EC 1.3.1.14
   NADH + Orotate + H+ → (S)-Dihydroorotate + NAD+  (cytosol)
   Genes: k141_100_79
Subsystem: Pyrimidine Biosynthesis

1. Enolase-phosphatase E1, EC 3.1.3.77
   2,3-diketo-5-methylthio-1-phosphopentane + H2O → 1,2-Dihydroxy-5-(methylthio)pent-1-en-3-one + Phosphate  (cytosol)
Subsystem: Methionine Salvage

1. Menaquinone:FAD oxidoreductase
   FADH2 + Menaquinone 8 → FAD + Menaquinol 8  (cytosol)
   Genes: k141_391_60 or (k141_391_59 and k141_391_60)
Subsystem: Energy Metabolism

1. Formate dehydrogenase, EC 1.2.1.2
   Formate + NAD+ → CO2 + NADH  (cytosol)
   Genes: k141_100_14 or k141_364_115
Subsystem: Methane metabolism

1. FMN dependent monooxygenase  hexanesulfonate
   Flavin mononucleotide reduced C17H21N4O9P + Hexanesulfonate + O2 → FMN C17H19N4O9P + H2O + H+ + Hexanal + Sulfite  (cytosol)
2. FMN dependent monooxygenase  taurine
   Flavin mononucleotide reduced C17H21N4O9P + O2 + Taurine → Aminoacetaldehyde C2H5NO + FMN C17H19N4O9P + H2O + H+ + Sulfite  (cytosol)
Subsystem: Phosphate and sulfur

1. FNRR3
   Oxidized ferredoxin + Hydrogen → Reduced ferredoxin + 2 H+  (cytosol)
   Genes: k141_38_85
2. NADH dehydrogenase (ubiquinone-8 & 3.5 protons), EC 1.6.5.3
   4.5 H+ [cytosol] + NADH [cytosol] + Ubiquinone-8 [cytosol] → 3.5 H+ [extracellular space] + NAD+ [cytosol] + Ubiquinol-8 [cytosol]
   Genes: k141_38_46
Subsystem: Oxidoreduction of electron transfer metabolites

1. Farnesyltranstransferase, EC 2.5.1.29
   Farnesyl diphosphate + Isopentenyl diphosphate → Geranylgeranyl diphosphate + Diphosphate  (cytosol)
   Genes: k141_105_14 or k141_181_30 or k141_364_256
2. Hydroxymethylglutaryl CoA synthase, EC 2.3.3.10
   Acetoacetyl-CoA + Acetyl-CoA + H2O → CoA + H+ + Hydroxymethylglutaryl CoA  (cytosol)
Subsystem: Cholesterol metabolism

1. GDOCBIK
   Adenosyl cobinamide + GTP ⇌ Adenosyl cobinamide phosphate + GDP + H+  (cytosol)
   Genes: k141_350_28
Subsystem: Vitamin B12 and protoheme metabolism

1. D-glucarate transport via proton symport, reversible
   D-Glucarate [extracellular space] + H+ [extracellular space] → D-Glucarate [cytosol] + H+ [cytosol]
   Genes: k141_364_120
2. 4-aminobutyrate/glutamate antiport
   4-Aminobutanoate [cytosol] + L-Glutamate [extracellular space] ⇌ 4-Aminobutanoate [extracellular space] + L-Glutamate [cytosol]
   Genes: k141_446_57
Subsystem: Putative Transporters

1. Glucan hydrolysis by beta-1,4- and beta-1,3 glucosidase
   Beta-1,3/1,4-glucan (Barley, n=4, Glc beta1->3,4 Glc) + 3 H2O → 4 D-Glucose  (cytosol)
   Genes: k141_294_17
2. Glucan hydrolysis by beta-1,4- and beta-1,3 glucosidase
   Beta-1,3/1,4-glucan (Barley, n=6, Glc beta1->3,4 Glc) + 5 H2O → 6 D-Glucose  (cytosol)
   Genes: k141_294_17
Subsystem: Glucan Metabolism

1. Gylcine dehydrogenase (deamidating)
   Glyoxylate + H+ + NADH + Ammonium → Glycine + H2O + NAD+  (cytosol)
   Genes: k141_332_35
Subsystem: Photorespiration/Glyoxylate Degredation

1. Glyoxalase I; Ni-dependent, EC 4.4.1.5
   (R)-S-Lactoylglutathione ⇌ Reduced glutathione + Methylglyoxal  (cytosol)
Subsystem: Calvin cycle/Pentose phosphate pathway

1. Glutathione peroxidase, EC 1.11.1.9
   2 Reduced glutathione + Hydrogen peroxide → Oxidized glutathione + 2 H2O  (extracellular space)
   Genes: k141_185_45
2. Glutathione peridoxase, EC 1.11.1.9
   2 Reduced glutathione + Hydrogen peroxide → Oxidized glutathione + 2 H2O  (cytosol)
   Genes: k141_185_45 or k141_464_64
Subsystem: Glutathione metabolism

1. 3-hydroxyadipyl-CoA dehydrogenase
   (3S)-3-Hydroxyadipyl-CoA → Hydrogen + 3-Oxoadipyl-CoA  (cytosol)
   Genes: k141_300_102
Subsystem: Phenylacetyl-CoA pathway

1. Hydroxylamine reductase, EC 1.7.1.10, 1.7.99.1
   2 H+ + Hydroxylamine + NADH ⇌ H2O + NAD+ + Ammonium  (cytosol)
   Genes: k141_137_28
2. NTRARz
   Nitrate + Reduced thioredoxin → H2O + Nitrite + Oxidized thioredoxin  (cytosol)
   Genes: k141_464_64
Subsystem: Nitrite metabolism

1. Trans-hexaprenyltranstransferase, EC 2.5.1.-
   All trans Hexaprenyl diphosphate + Isopentenyl diphosphate → All-trans-Heptaprenyl diphosphate + Diphosphate  (cytosol)
   Genes: k141_181_30
Subsystem: Teichoic acid biosynthesis

1. 2-hydroxyhepta-2,4-diene-1,7-dioate isomerase
   2-Hydroxyhepta-2-4-dienedioate ⇌ 2-Oxohept-3-ene-1,7-dioate  (cytosol)
   Genes: k141_194_21
2. 2-oxo-hept-3-ene-1,7-dioate hydratase, EC 4.2.1.-
   2-Oxohept-3-ene-1,7-dioate + H2O → 2,4-Dihydroxyhept-2-enedioate  (cytosol)
Subsystem: Tyrosine metabolism

1. 3-Mercaptopyruvate:Cyanide Sulfurtransferase
   Mercaptopyruvate + Sulfite → Pyruvate + Thiosulfate  (cytosol)
Subsystem: Sulfite metabolism

1. Isocitrate dehydrogenase (NAD), EC 1.1.1.286, 1.1.1.41
   Isocitrate + NAD+ ⇌ 2-Oxoglutarate + CO2 + NADH  (cytosol)
   Genes: k141_364_277
Subsystem: Citrate cycle (TCA cycle)

1. Ketol-acid reductoisomerase
   (S)-2-Aceto-2-hydroxybutanoate → (R)-3-Hydroxy-3-methyl-2-oxopentanoate  (cytosol)
   Genes: k141_550_97
2. Ketol-acid reductoisomerase, (R)-2,3-Dihydroxy-3-methylpentanoate forming
   (R)-3-Hydroxy-3-methyl-2-oxopentanoate + H+ + NADPH → (R)-2,3-Dihydroxy-3-methylpentanoate + NADP+  (cytosol)
   Genes: k141_550_97
Subsystem: Amino acid metabolism: Valine, Leucine and Isoleucine biosynthesis

1. B-ketoacyl synthetase (palmitate, n-C16:0), EC 2.3.1.41, 2.3.1.85
   Acetyl-CoA + 20 H+ + 7 Malonyl CoA + 14 NADPH → 7 CO2 + 8 CoA + 6 H2O + Hexadecanoate (n-C16:0) + 14 NADP+  (cytosol)
   Genes: (k141_105_165 and k141_38_5) or (k141_105_165 and k141_38_58 and k141_446_153) or (k141_105_165 and k141_38_5 and k141_38_58 and k141_423_90 and k141_446_153)
Subsystem: Fatty acid elongation

1. Potassium transport out via proton antiport
   H+ [extracellular space] + Potassium [cytosol] → H+ [cytosol] + Potassium [extracellular space]
   Genes: k141_364_78
2. Cation Diffusion Facilitator (Cdf) Tcdb:2.A.4.2.3
   Zinc [extracellular space] → Zinc [cytosol]
   Genes: k141_100_22 or k141_105_204 or k141_464_65 or k141_556_28
Subsystem: Channel-type facilitator

1. Laminaribiase
   H2O + Laminaribiose → 2 D-Glucose  (cytosol)
   Genes: k141_294_17
Subsystem: Laminarine Metabolism

1. MCBTS3
   ATP + (R)-3-Hydroxybutanoate + 2 L-Lysine + 2 NADP+ + 3.5 O2 + Octanoyl-CoA (n-C8:0CoA) + Salicylate + L-Serine → ADP + Carboxymycobactin T (R=8 carbon, final carbon is carboxyl group) + CO2 + CoA + 5 H2O + 2 H+ + 2 NADPH + Phosphate  (cytosol)
   Genes: k141_446_153
Subsystem: Membrane Metabolism

1. Mehler reaction, EC 1.6.3.2
   H+ + NADPH + 0.5 O2 → H2O + NADP+  (cytosol)
   Genes: k141_364_310
Subsystem: Photosynthesis

1. 2-C-methyl-D-erythritol 4-phosphate cytidylyltransferase
   2-C-methyl-D-erythritol 4-phosphate + CTP + H+ → 4-(cytidine 5'-diphospho)-2-C-methyl-D-erythritol + Diphosphate  (cytosol)
   Genes: k141_362_15
Subsystem: Cofactor and Prosthetic Group Biosynthesis, Terpenoid backbone biosynthesis

1. Myo-inositol 1-phosphatase
   H2O + 1D-myo-Inositol 1-phosphate → Myo-Inositol + Phosphate  (cytosol)
   Genes: k141_100_95
2. UDP-N-acetylglucosamine 1-carboxyvinyltransferase
   Phosphoenolpyruvate + UDP-N-acetyl-D-glucosamine → Phosphate + UDP-N-acetyl-3-O-(1-carboxyvinyl)-D-glucosamine  (cytosol)
   Genes: k141_194_32
Subsystem: Cell Wall/Membrane/Envelope Metabolism

1. Methylmalonate-semialdehyde dehydrogenase (malonic semialdehyde), EC 1.2.1.18, 1.2.1.27
   CoA + Malonate semialdehyde + NAD+ → Acetyl-CoA + CO2 + NADH  (cytosol)
   Genes: k141_503_31
Subsystem: Inositol Metabolism

1. Mannitol dehydrogenase (fructose), EC 1.1.1.11, 1.1.1.67
   D-Mannitol + NAD+ → D-Fructose + H+ + NADH  (cytosol)
2. Mannitol dehydrogenase, EC 1.1.1.255
   D-Mannitol + NAD+ ⇌ H+ + D-Mannose + NADH  (cytosol)
Subsystem: Mannitol Metabolism

1. 5, 10 methylenetetrahydrofolate reductase NADPH, EC 1.5.1.20
   2 H+ + 5,10-Methylenetetrahydrofolate + NADPH → 5-Methyltetrahydrofolate + NADP+  (cytosol)
   Genes: k141_358_24 or k141_550_66
Subsystem: Cofactor biosynthesis: Folate biosynthesis

1. NDH 1
   3 H+ [cytosol] + Menaquinone 6 [cytosol] + NADPH [cytosol] → 2 H+ [extracellular space] + Menaquinol 6 [cytosol] + NADP+ [cytosol]
   Genes: k141_364_76 and k141_364_78 and k141_364_82 and k141_364_83 and k141_364_84 and k141_364_85
Subsystem: Respiratory chain

1. Ammomnium proton dissociation
   H+ + Ammonia ⇌ Ammonium  (cytosol)
   Genes: none (spontaneous)
Subsystem: Other

1. Nucleoside-triphosphatase (ATP), EC 3.6.1.15, 3.6.1.3, 3.6.1.5, 3.6.1.8, 3.6.3.1, 3.6.3.10, 3.6.3.11, 3.6.3.12, 3.6.3.14, 3.6.3.15, 3.6.3.16, 3.6.3.17, 3.6.3.18, 3.6.3.19, 3.6.3.2, 3.6.3.20, 3.6.3.21, 3.6.3.22, 3.6.3.23, 3.6.3.24, 3.6.3.25, 3.6.3.26, 3.6.3.27, 3.6.3.28, 3.6.3.29, 3.6.3.3, 3.6.3.30, 3.6.3.31, 3.6.3.32, 3.6.3.33, 3.6.3.34, 3.6.3.35, 3.6.3.36, 3.6.3.37, 3.6.3.38, 3.6.3.39, 3.6.3.4, 3.6.3.40, 3.6.3.41, 3.6.3.42, 3.6.3.43, 3.6.3.44, 3.6.3.46, 3.6.3.47, 3.6.3.48, 3.6.3.49, 3.6.3.5, 3.6.3.50, 3.6.3.51, 3.6.3.52, 3.6.3.53, 3.6.3.54, 3.6.3.6, 3.6.3.7, 3.6.3.8, 3.6.3.9, 3.6.4.1, 3.6.4.10, 3.6.4.11, 3.6.4.12, 3.6.4.13, 3.6.4.2, 3.6.4.3, 3.6.4.4, 3.6.4.5, 3.6.4.6, 3.6.4.7, 3.6.4.8, 3.6.4.9
   ATP + H2O → ADP + H+ + Phosphate  (cytosol)
   Genes: k141_364_185 or k141_553_25
2. ATP maintenance requirement, EC 3.6.1.15, 3.6.1.3, 3.6.1.5
   ATP + H2O → ADP + H+ + Phosphate  (cytosol)
Subsystem: Biomass and maintenance functions

1. PC2DHG
   Dihydrosirohydrochlorin + NADP+ → H+ + NADPH + Sirohydrochlorin  (cytosol)
   Genes: k141_358_9
Subsystem: Porphyrin and chlorophyll metabolism

1. PDH2
   CoA + FMN C17H19N4O9P + H+ + Pyruvate → Acetyl-CoA + CO2 + Reduced FMN  (cytosol)
Subsystem: Glycolysis

1. Pyruvate dehydrogenase (lipoamide), EC 1.2.4.1
   H+ + Lipoamide + Pyruvate → S-Acetyldihydrolipoamide + CO2  (cytosol)
2. Pyruvate dehydrogenase (dihydrolipoamide) reversible, EC 2.3.1.12, 2.3.1.168
   S-Acetyldihydrolipoamide + CoA ⇌ Acetyl-CoA + Dihydrolipoamide  (cytosol)
Subsystem: Gluconeogenesis

1. Pyridoxamine-pyruvic transaminase
   Pyridoxamine + Pyruvate ⇌ L-Alanine + Pyridoxal  (cytosol)
Subsystem: Vitamin B6 metabolism

1. Phenethylamine oxidase, EC 1.4.3.21, 1.4.3.22, 1.4.3.4, 1.4.3.6
   H2O + O2 + Phenethylamine → Hydrogen peroxide + Ammonium + Phenylacetaldehyde  (cytosol)
Subsystem: Phenylalanine metabolism

1. PHCHGS
   L 1 Pyrroline 3 hydroxy 5 carboxylate + H2O + H+ ⇌ L 4 Hydroxyglutamate semialdehyde  (cytosol)
Subsystem: Glyoxylate Biosynthesis

1. Polyphosphate utilization  GDP dependent
   47 GDP + Polyphosphate 50 → 47 GTP + Inorganic triphosphate  (cytosol)
   Genes: k141_137_37
2. Polyphosphate kinase  PolyP synthesis
   47 ATP + Inorganic triphosphate ⇌ 47 ADP + Polyphosphate 50  (cytosol)
   Genes: k141_137_37
Subsystem: Inorganic polyphosphates metabolism

1. 4'-Phosphopantothenate:L-cysteine ligase, EC 6.3.2.5
   D-4'-Phosphopantothenate + ATP + L-Cysteine → N-((R)-4-Phosphopantothenoyl)-L-cysteine + AMP + H+ + Diphosphate  (cytosol)
   Genes: k141_491_66
Subsystem: CoA Biosynthesis

1. Pseudouridylate synthase
   Alpha-D-Ribose 5-phosphate + Uracil → H2O + Pseudouridine 5 phosphate  (cytosol)
   Genes: k141_362_86
Subsystem: Translation

1. Superoxide dismutase, EC 1.15.1.1
   2 H+ + 2 Superoxide anion → Hydrogen peroxide + O2  (cytosol)
   Genes: k141_48_29
Subsystem: ROS Detoxification

1. Sucrose phosphate synthase, EC 2.4.1.14
   D-Fructose 6-phosphate + UDPglucose → H+ + Sucrose 6-phosphate + UDP  (cytosol)
   Genes: k141_446_145
2. Sucrose-phosphate phosphatase, EC 3.1.3.24
   H2O + Sucrose 6-phosphate → Phosphate + Sucrose  (cytosol)
Subsystem: Glycogen and sucrose metabolism

1. Succinate:fumarate antiporter
   Fumarate [extracellular space] + Succinate [cytosol] ⇌ Fumarate [cytosol] + Succinate [extracellular space]
   Genes: k141_150_61
Subsystem: FUM transport

1. SUCMALt
   L-Malate [cytosol] + Succinate [extracellular space] ⇌ L-Malate [extracellular space] + Succinate [cytosol]
Subsystem: MAL transport

1. THZSN
   L-Cysteine + 1-deoxy-D-xylulose + L-Tyrosine → 4-Hydroxy-benzyl alcohol + 4-Methyl-5-(2-hydroxyethyl)-thiazole + CO2 + H2O + 2 H+ + Ammonium + Pyruvate  (cytosol)
   Genes: k141_48_21
Subsystem: Thiamin Biosynthesis

1. UDP-N-acetyl-D-glucosamine 2-epimerase (Hydrolysis), EC 3.2.1.183, 5.1.3.14, 5.1.3.7
   H2O + UDP-N-acetyl-D-glucosamine ⇌ N-Acetyl-D-mannosamine + H+ + UDP  (cytosol)
   Genes: k141_299_20 or k141_300_170 or k141_446_86
2. UDP-N-acetylglucosamine 4-epimerase, EC 5.1.3.2, 5.1.3.7
   UDP-N-acetyl-D-glucosamine ⇌ UDP-N-acetyl-D-galactosamine  (cytosol)
   Genes: k141_300_170 or k141_446_39
Subsystem: Aminosugar metabolism